L_lactis_310 (DriesClose/Validation-PaRMMoSaHN): ceramide degradation by alpha-oxidation
Organism: an organism or community that the file does not name
57 reactions and 2 genes.

1. 2,5-dioxopentanoate:NADP+ 5-oxidoreductase (rxn00196_c0), EC 1.2.1.3, 1.1.1.70
   H2O + NADP + 2,5-Dioxopentanoate <-> 2 H+ + 2-Oxoglutarate + NADPH  (cytosol)
   Genes: MAHDIM_12250

2. Acetaldehyde:NAD+ oxidoreductase (rxn00506_c0), EC 1.2.1.3, 1.1.1.70
   H2O + NAD + Acetaldehyde -> 2 H+ + NADH + Acetate  (cytosol)
   Genes: MAHDIM_12250

3. 3-aminopropanal:NAD+ oxidoreductase (rxn00653_c0), EC 1.2.1.3, 1.1.1.70
   2 H+ + NADH + beta-Alanine <-> H2O + NAD + 3-Aminopropanal  (cytosol)
   Genes: MAHDIM_12250

4. Butanoate:CoA ligase (AMP-forming) (rxn00873_c0), EC 6.2.1.2, 6.2.1.3
   ATP + CoA + Butyrate -> PPi + H+ + AMP + Butyryl-CoA  (cytosol)
   Genes: MAHDIM_04390

5. Palmitate:CoA ligase (AMP-forming) (rxn00947_c0), EC 6.2.1.2, 6.2.1.3
   ATP + CoA + Palmitate -> PPi + H+ + AMP + Palmitoyl-CoA  (cytosol)
   Genes: MAHDIM_04390

6. D-Glyceraldehyde:NAD+ oxidoreductase (rxn01286_c0), EC 1.2.1.3, 1.1.1.70
   H2O + NAD + D-Glyceraldehyde -> 2 H+ + NADH + Glycerate  (cytosol)
   Genes: MAHDIM_12250

7. 4-Aminobutyraldehyde:NAD+ oxidoreductase (rxn01459_c0), EC 1.2.1.3, 1.1.1.70
   H2O + NADP + 4-Aminobutanal -> 2 H+ + NADPH + GABA  (cytosol)
   Genes: MAHDIM_12250

8. 4-aminobutanal:NAD+ 1-oxidoreductase (rxn01851_c0), EC 1.2.1.3, 1.1.1.70
   H2O + NAD + 4-Aminobutanal -> 2 H+ + NADH + GABA  (cytosol)
   Genes: MAHDIM_12250

9. Indole-3-acetaldehyde:NAD+ oxidoreductase (rxn01937_c0), EC 1.2.1.3, 1.1.1.70
   H2O + NAD + Indoleacetaldehyde <-> 2 H+ + NADH + Indoleacetate  (cytosol)
   Genes: MAHDIM_12250

10. 2-Propyn-1-al:NAD+ oxidoreductase (rxn02106_c0), EC 1.2.1.3, 1.1.1.70
   H2O + NAD + 2-Propyn-1-al <-> 2 H+ + NADH + Propynoate  (cytosol)
   Genes: MAHDIM_12250

11. D-Glucuronolactone:NAD+ oxidoreductase (rxn02122_c0), EC 1.2.1.3, 1.1.1.70
   2 H2O + NAD + Glucurone -> 3 H+ + NADH + D-Glucarate  (cytosol)
   Genes: MAHDIM_12250

12. 4-Trimethylammoniobutanal:NAD+ 1-oxidoreductase (rxn02350_c0), EC 1.2.1.3, 1.1.1.70
   H2O + NAD + 4-Trimethylammoniobutanal <-> 2 H+ + NADH + gamma-butyrobetaine  (cytosol)
   Genes: MAHDIM_12250

13. 3,4-Dihydroxyphenylacetaldehyde:NAD+ oxidoreductase (rxn02364_c0), EC 1.2.1.3, 1.1.1.70
   H2O + NAD + Protocatechuatealdehyde <-> 2 H+ + NADH + Homoprotocatechuate  (cytosol)
   Genes: MAHDIM_12250

14. (S)-Methylmalonate semialdehyde:NAD+ oxidoreductase (rxn02729_c0), EC 1.2.1.3, 1.1.1.70
   H2O + NAD + 3-Oxo-2-methylpropanoate <-> 2 H+ + NADH + Methylmalonate  (cytosol)
   Genes: MAHDIM_12250

15. Imidazole acetaldehyde:NAD+ oxidoreductase (rxn02853_c0), EC 1.2.1.3, 1.1.1.70
   H2O + NAD + Imidazole acetaldehyde <-> 2 H+ + NADH + 4-Imidazoleacetate  (cytosol)
   Genes: MAHDIM_12250

16. 3alpha,7alpha-Dihydroxy-5beta-cholestan-26-al:NAD+ oxidoreductase (rxn03106_c0), EC 1.2.1.3, 1.1.1.70
   H2O + NAD + 3alpha,7alpha-Dihydroxy-5beta-cholestan-26-al <-> 2 H+ + NADH + 3alpha,7alpha-Dihydroxy-5beta-cholestanate  (cytosol)
   Genes: MAHDIM_12250

17. 3,4-Dihydroxymandelaldehyde:NAD+ oxidoreductase (rxn03335_c0), EC 1.2.1.3, 1.1.1.70
   H2O + NAD + 3,4-Dihydroxymandelaldehyde <-> 2 H+ + NADH + Dihydroxymandelic acid  (cytosol)
   Genes: MAHDIM_12250

18. 3-Methoxy-4-hydroxyphenylglycolaldehyde:NAD+ oxidoreductase (rxn03343_c0), EC 1.2.1.3, 1.1.1.70
   H2O + NAD + 3-Methoxy-4-hydroxyphenylglycolaldehyde <-> 2 H+ + NADH + Vanillylmandelic acid  (cytosol)
   Genes: MAHDIM_12250

19. 5-Hydroxyindoleacetaldehyde:NAD+ oxidoreductase (rxn03354_c0), EC 1.2.1.3, 1.1.1.70
   H2O + NAD + 5-Hydroxyindoleacetaldehyde <-> 2 H+ + NADH + 5-Hydroxyindoleacetate  (cytosol)
   Genes: MAHDIM_12250

20. N4-Acetylaminobutanal:NAD+ oxidoreductase (rxn03423_c0), EC 1.2.1.3, 1.1.1.70
   H2O + NAD + N4-Acetylaminobutanal <-> 2 H+ + NADH + 4-Acetamidobutanoate  (cytosol)
   Genes: MAHDIM_12250

21. Chloroacetaldehyde:NAD+ oxidoreductase (rxn03598_c0), EC 1.2.1.3, 1.1.1.70
   H2O + NAD + 2-Chloroethanal <-> 2 H+ + NADH + Chloroacetic acid  (cytosol)
   Genes: MAHDIM_12250

22. Aldehyde:NAD+ oxidoreductase (rxn04234_c0), EC 1.2.1.3, 1.1.1.70
   H2O + NAD + Perillaldehyde <-> 2 H+ + NADH + Perillic acid  (cytosol)
   Genes: MAHDIM_12250

23. FACOAL140(ISO) (rxn05247_c0), EC 6.2.1.2, 6.2.1.3
   ATP + CoA + fa1 -> PPi + AMP + fa1coa  (cytosol)
   Genes: MAHDIM_04390

24. FACOAL150(anteiso) (rxn05248_c0), EC 6.2.1.2, 6.2.1.3
   ATP + CoA + fa4 -> PPi + AMP + fa4coa  (cytosol)
   Genes: MAHDIM_04390

25. FACOAL150(ISO) (rxn05249_c0), EC 6.2.1.2, 6.2.1.3
   ATP + CoA + fa3 -> PPi + AMP + fa3coa  (cytosol)
   Genes: MAHDIM_04390

26. FACOAL160(ISO) (rxn05250_c0), EC 6.2.1.2, 6.2.1.3
   ATP + CoA + fa6 -> PPi + AMP + fa6coa  (cytosol)
   Genes: MAHDIM_04390

27. FACOAL170(anteiso) (rxn05251_c0), EC 6.2.1.2, 6.2.1.3
   ATP + CoA + fa12 -> PPi + AMP + fa12coa  (cytosol)
   Genes: MAHDIM_04390

28. FACOAL170(ISO) (rxn05252_c0), EC 6.2.1.2, 6.2.1.3
   ATP + CoA + fa11 -> PPi + AMP + fa11coa  (cytosol)
   Genes: MAHDIM_04390

29. acyl-coenzyme A ligase (rxn05736_c0), EC 6.2.1.2, 6.2.1.3
   ATP + CoA + Myristic acid -> PPi + H+ + AMP + Myristoyl-CoA  (cytosol)
   Genes: MAHDIM_04390

30. fatty-acid-CoA ligase (decanoate transport via vectoral Co-A coupling) (rxn08448_c0), EC 6.2.1.2, 6.2.1.3
   ATP [cytosol] + CoA [cytosol] + H+ [extracellular space] + Decanoate [extracellular space] -> PPi [cytosol] + 2 H+ [cytosol] + AMP [cytosol] + Decanoyl-CoA [cytosol]
   Genes: MAHDIM_04390

31. fatty-acid-CoA ligase (dodecanoate transport via vectoral Co-A coupling) (rxn08449_c0), EC 6.2.1.2, 6.2.1.3
   ATP [cytosol] + CoA [cytosol] + H+ [extracellular space] + ddca [extracellular space] -> PPi [cytosol] + 2 H+ [cytosol] + AMP [cytosol] + Lauroyl-CoA [cytosol]
   Genes: MAHDIM_04390

32. fatty-acid-CoA ligase (tetradecanoate transport via vectoral Co-A coupling) (rxn08450_c0), EC 6.2.1.2, 6.2.1.3
   ATP [cytosol] + CoA [cytosol] + H+ [extracellular space] + Myristic acid [extracellular space] -> PPi [cytosol] + 2 H+ [cytosol] + AMP [cytosol] + Myristoyl-CoA [cytosol]
   Genes: MAHDIM_04390

33. fatty-acid-CoA ligase (tetradecenoate transport via vectoral Co-A coupling) (rxn08451_c0), EC 6.2.1.2, 6.2.1.3
   ATP [cytosol] + CoA [cytosol] + H+ [extracellular space] + tetradecenoate [extracellular space] -> PPi [cytosol] + H+ [cytosol] + AMP [cytosol] + Tetradecenoyl-CoA [cytosol]
   Genes: MAHDIM_04390

34. fatty-acid-CoA ligase (hexadecanoate transport via vectoral Co-A coupling) (rxn08452_c0), EC 6.2.1.2, 6.2.1.3
   ATP [cytosol] + CoA [cytosol] + H+ [extracellular space] + Palmitate [extracellular space] -> PPi [cytosol] + 2 H+ [cytosol] + AMP [cytosol] + Palmitoyl-CoA [cytosol]
   Genes: MAHDIM_04390

35. fatty-acid-CoA ligase (hexadecenoate transport via vectoral Co-A coupling) (rxn08453_c0), EC 6.2.1.2, 6.2.1.3
   ATP [cytosol] + CoA [cytosol] + H+ [extracellular space] + hexadecenoate [extracellular space] -> PPi [cytosol] + H+ [cytosol] + AMP [cytosol] + Hexadecenoyl-CoA [cytosol]
   Genes: MAHDIM_04390

36. fatty-acid-CoA ligase (octadecanoate transport via vectoral Co-A coupling) (rxn08454_c0), EC 6.2.1.2, 6.2.1.3
   ATP [cytosol] + CoA [cytosol] + H+ [extracellular space] + ocdca [extracellular space] -> PPi [cytosol] + 2 H+ [cytosol] + AMP [cytosol] + strcoa [cytosol]
   Genes: MAHDIM_04390

37. fatty-acid-CoA ligase (octadecenoate transport via vectoral Co-A coupling) (rxn08455_c0), EC 6.2.1.2, 6.2.1.3
   ATP [cytosol] + CoA [cytosol] + H+ [extracellular space] + octadecenoate [extracellular space] -> PPi [cytosol] + H+ [cytosol] + AMP [cytosol] + Octadecenoyl-CoA [cytosol]
   Genes: MAHDIM_04390

38. fatty-acid-CoA ligase (hexanoate transport via vectoral Co-A coupling) (rxn08456_c0), EC 6.2.1.2, 6.2.1.3
   ATP [cytosol] + CoA [cytosol] + H+ [extracellular space] + Hexanoate [extracellular space] -> PPi [cytosol] + 2 H+ [cytosol] + AMP [cytosol] + Hexanoyl-CoA [cytosol]
   Genes: MAHDIM_04390

39. fatty-acid-CoA ligase (octanoate transport via vectoral Co-A coupling) (rxn08457_c0), EC 6.2.1.2, 6.2.1.3
   ATP [cytosol] + CoA [cytosol] + H+ [extracellular space] + octanoate [extracellular space] -> PPi [cytosol] + 2 H+ [cytosol] + AMP [cytosol] + Octanoyl-CoA [cytosol]
   Genes: MAHDIM_04390

40. fatty-acid--CoA ligase (octadecynoate) (rxn09447_c0), EC 6.2.1.2, 6.2.1.3
   ATP + CoA + octadecynoate -> PPi + AMP + Octadecynoyl-CoA  (cytosol)
   Genes: MAHDIM_04390

41. acyl-coenzyme A ligase (rxn09449_c0), EC 6.2.1.2, 6.2.1.3
   ATP + CoA + ocdca -> PPi + H+ + AMP + strcoa  (cytosol)
   Genes: MAHDIM_04390

42. acyl-coenzyme A ligase (rxn09452_c0), EC 6.2.1.2, 6.2.1.3
   ATP + CoA + ddca -> PPi + H+ + AMP + Lauroyl-CoA  (cytosol)
   Genes: MAHDIM_04390

43. fatty-acid--CoA ligase (decanoate), peroxisomal (rxn09453_c0), EC 6.2.1.2, 6.2.1.3
   ATP + CoA + Decanoate -> PPi + H+ + AMP + Decanoyl-CoA  (cytosol)
   Genes: MAHDIM_04390

44. 1-octanal dehydrogenase (NAD+) (rxn09975_c0), EC 1.2.1.3, 1.1.1.70
   H2O + NAD + octanal <-> 2 H+ + NADH + octanoate  (cytosol)
   Genes: MAHDIM_12250

45. octanoyl-CoA ligase (rxn09444_c0), EC 6.2.1.2, 6.2.1.3
   ATP + CoA + octanoate -> PPi + H+ + AMP + Octanoyl-CoA  (cytosol)
   Genes: MAHDIM_04390

46. fatty aldehyde dehydrogenase (rxn19124_c0), EC 1.2.1.3, 1.1.1.70
   H2O + NAD + 1-Octanal <-> 2 H+ + NADH + octanoate  (cytosol)
   Genes: MAHDIM_12250

47. fatty-acid--CoA ligase (Iso-C16:1) (rxn10019_c0), EC 6.2.1.2, 6.2.1.3
   ATP + CoA + Fatty acid (Iso-C16:1) <-> PPi + H+ + AMP + Iso-C16:1 CoA  (cytosol)
   Genes: MAHDIM_04390

48. fatty-acid--CoA ligase (anteiso-C17:1) (rxn10020_c0), EC 6.2.1.2, 6.2.1.3
   ATP + CoA + Fatty acid (Anteiso-C17:1) <-> PPi + H+ + AMP + Anteiso-C17:1 CoA  (cytosol)
   Genes: MAHDIM_04390

49. fatty-acid--CoA ligase (Iso-C17:1) (rxn10021_c0), EC 6.2.1.2, 6.2.1.3
   ATP + CoA + Fatty acid (Iso-C17:1) <-> PPi + H+ + AMP + Iso-C17:1 CoA  (cytosol)
   Genes: MAHDIM_04390

50. fatty-acid--CoA ligase (Iso-C14:0) (rxn10404_c0), EC 6.2.1.2, 6.2.1.3
   ATP + CoA + fa1 -> PPi + AMP + Iso-C14:0 CoA  (cytosol)
   Genes: MAHDIM_04390

51. fatty-acid--CoA ligase (anteiso-C15:0) (rxn10405_c0), EC 6.2.1.2, 6.2.1.3
   ATP + CoA + fa4 -> PPi + AMP + Anteiso-C15:0 CoA  (cytosol)
   Genes: MAHDIM_04390

52. fatty-acid--CoA ligase (Iso-C15:0) (rxn10406_c0), EC 6.2.1.2, 6.2.1.3
   ATP + CoA + fa3 -> PPi + AMP + Iso-C15:0 CoA  (cytosol)
   Genes: MAHDIM_04390

53. fatty-acid--CoA ligase (Iso-C16:0) (rxn10407_c0), EC 6.2.1.2, 6.2.1.3
   ATP + CoA + fa6 -> PPi + AMP + Iso-C16:0 CoA  (cytosol)
   Genes: MAHDIM_04390

54. fatty-acid--CoA ligase (Iso-C17:0) (rxn10409_c0), EC 6.2.1.2, 6.2.1.3
   ATP + CoA + fa11 -> PPi + AMP + Iso-C17:0 CoA  (cytosol)
   Genes: MAHDIM_04390

55. acyl coa transferase (c18:1(c9)) (rxn12282_c0), EC 6.2.1.2, 6.2.1.3
   ATP + CoA + Oleate -> PPi + H+ + AMP + cis-octadec-9-enoyl-coa  (cytosol)
   Genes: MAHDIM_04390

56. 3-Butyn-1-al:NAD+ oxidoreductase (rxn33160_c0), EC 1.2.1.3, 1.1.1.70
   H2O + NAD + 3-Butyn-1-al <-> 2 H+ + NADH + 3-Butynoate  (cytosol)
   Genes: MAHDIM_12250

57. ALDEHYDE DEHYDROGENASE (rxn38862_c0), EC 1.2.1.3, 1.1.1.70
   H2O + NAD + 2-Oxopropanal -> 2 H+ + Pyruvate + NADH  (cytosol)
   Genes: MAHDIM_12250